One subsystem of AA2 (Toepfer-Lab/C7-maize-syncom), a genome-scale metabolic model of an organism or community that the file does not name: 12 reactions and 14 genes.
The model file names no subsystems; reactions are grouped by the subsystem or pathway that their identifiers have in BiGG, VMH, KEGG or MetaCyc, so a group may be only a fragment of its pathway.

1. AADb
   Acetate + ATP -> Diphosphate + Acetyl-adenylate  (cytosol)
   Genes: WP_079212318.1

2. AADa
   Coenzyme A + Acetyl-adenylate <-> Acetyl-CoA + AMP  (cytosol)
   Genes: WP_079212318.1

3. Phosphotransacetylase, EC 2.3.1.8
   Acetyl-CoA + Phosphate <-> Acetyl phosphate + Coenzyme A  (cytosol)
   Genes: WP_079210795.1 or WP_079211848.1
   Rhea 19521, 19522; KEGG R00230; MetaNetX MNXR103319

4. 2-alpha-Hydroxyethylthiamine diphosphate lipoamide
   Lipoamide + Hydroxy ethyl Thiamin diphosphate <-> Thiamine diphosphate + S-Acetyldihydrolipoamide  (cytosol)
   Genes: WP_079213137.1 or WP_079213651.1

5. Acetyl-CoA synthetase, EC 6.2.1.1
   Acetate + ATP + Coenzyme A -> Acetyl-CoA + AMP + Diphosphate  (cytosol)
   Genes: WP_079211345.1 or WP_079212318.1
   Rhea 23176, 23177; KEGG R00235; MetaNetX MNXR95413

6. Alcohol dehydrogenase (L-lactaldehyde), EC 1.1.1.21, 1.1.1.6, 1.1.1.78
   L-Lactaldehyde + Nicotinamide adenine dinucleotide <-> H+ + Methylglyoxal + Nicotinamide adenine dinucleotide - reduced  (cytosol)
   Genes: WP_007873207.1
   KEGG R02531, R10715; MetaNetX MNXR95715

7. D-Lactaldehyde NAD+ oxidoreductase (glutathione-formylating)
   Reduced glutathione + D-Lactaldehyde + Nicotinamide adenine dinucleotide <-> H+ + (R)-S-Lactoylglutathione + Nicotinamide adenine dinucleotide - reduced  (cytosol)
   Genes: WP_007873207.1
   KEGG R03082; MetaNetX MNXR101009

8. D-lactate dehydrogenase, EC 1.1.1.28
   D-Lactate + Nicotinamide adenine dinucleotide <-> H+ + Nicotinamide adenine dinucleotide - reduced + Pyruvate  (cytosol)
   Genes: WP_079212064.1
   Rhea 16369, 16370; KEGG R00704; MetaNetX MNXR101037

9. L LACD
   L-Lactate + 2 Ferricytochrome c C42H52FeN8O6S2 -> Pyruvate + 2 Ferrocytochrome c C42H53FeN8O6S2  (cytosol)
   Genes: WP_079210940.1
   MetaNetX MNXR101095

10. Oxaloacetate decarboxylase, EC 1.1.1.38, 1.1.1.40, 4.1.1.3
   H+ + Oxaloacetate -> CO2 + Pyruvate  (cytosol)
   Genes: WP_079213191.1
   Rhea 15641, 15642; KEGG R00217; MetaNetX MNXR102097

11. Alcohol dehydrogenase  reverse rxn  acetaldehyde   ethanol, EC 1.1.1.1, 1.1.1.71
   Acetaldehyde + H+ + Nicotinamide adenine dinucleotide - reduced <-> Ethanol + Nicotinamide adenine dinucleotide  (cytosol)
   Genes: WP_007873207.1 or WP_007873366.1 or WP_079210964.1
   Rhea 25290, 25291; KEGG R00754; MetaNetX MNXR95725

12. Alcohol dehydrogenase (ethanol), EC 1.1.1.1, 1.1.1.71
   Ethanol + Nicotinamide adenine dinucleotide <-> Acetaldehyde + H+ + Nicotinamide adenine dinucleotide - reduced  (cytosol)
   Genes: WP_007873207.1 or WP_007873366.1 or WP_079213093.1 or WP_193435269.1
   Rhea 25290, 25291; KEGG R00754; MetaNetX MNXR95725

Subsystem: Pyruvate metabolism